One subsystem of iBsu1147R (tibbdc/ECMpy), a genome-scale metabolic model of Bacillus subtilis subsp. subtilis str. 168: 6 reactions and 12 genes.
The model file names no subsystems; reactions are grouped by the subsystem or pathway that their identifiers have in BiGG, VMH, KEGG or MetaCyc, so a group may be only a fragment of its pathway.

- (S)-3-Hydroxydodecanoyl-CoA <-> 2-trans-Dodecenoyl-CoA + H2O in the cytosol. Enoyl-CoA hydratase (EC 4.2.1.17);enoyl-CoA hydratase(BSU17160);enoyl-CoA hydratase(BSU09880), encoded by fadB or pksH or yhaR or pksI.
- 7 Isopentenyl diphosphate + trans,trans,cis-Geranylgeranyl diphosphate -> Undecaprenyl diphosphate + 7 Pyrophosphate in the cytosol. Undecaprenyl pyrophosphate synthetase (EC 2.5.1.31), encoded by uppS.
- 2 2-Methylbutanoyl-CoA + Oxygen -> 2 2-Methylbut-2-enoyl-CoA + 2 H2O in the cytosol. Butyryl-CoA dehydrogenase (EC 1.3.99.2) (EC 1.3.8.1), encoded by mmgC.
- H+ + trans-Hexadec-2-enoyl-CoA + NADH -> NAD+ + Palmitoyl-CoA in the cytosol. Acyl-CoA dehydrogenase, short-chain specific (EC 1.3.99.2) (EC 1.3.8.1), encoded by acdA or fadE or ydbM.
- trans-Dec-2-enoyl-CoA + H+ + NADH -> Decanoyl-CoA + NAD+ in the cytosol. Acyl-CoA dehydrogenase, short-chain specific (EC 1.3.99.2) (EC 1.3.8.1), encoded by acdA or fadE or ydbM.
- Acetyl-CoA + Decanoyl-CoA <-> 3-Oxododecanoyl-CoA + CoA in the cytosol. 3-ketoacyl-CoA thiolase (EC 2.3.1.16)|Acetyl-CoA acetyltransferase (EC 2.3.1.9);3-ketoacyl-CoA thiolase [isoleucine degradation] (EC 2.3.1.16)(BSU24170), encoded by fadA or yhfS or mmgA.

Subsystem: Lipids